126 (SBRG/bigg_models): Murein Biosynthesis
Organism: an organism or community that the file does not name
15 reactions and 10 genes.

1. Murein polymerizing transglycosylase
   2 Undecaprenyl-diphospho-N-acetylmuramoyl-(N-acetylglucosamine)-L-ala-D-glu-meso-2,6-diaminopimeloyl-D-ala-D-ala [cytosol] → two linked disacharide pentapeptide murein units (uncrosslinked, middle of chain) [periplasm] + 2 H+ [cytosol] + 2 Undecaprenyl diphosphate [cytosol]
   Genes: (ECBD_0351 and ECBD_2531) or (ECBD_3470 and ECBD_2531) or (ECBD_2531 and ECBD_1167)

2. Murein crosslinking transpeptidase 1A:(A2pm->D-ala) (periplasm)
   two linked disacharide pentapeptide murein units (uncrosslinked, middle of chain) → two disacharide linked murein units, pentapeptide crosslinked tetrapeptide (A2pm->D-ala) (middle of chain) + D-Alanine  (periplasm)
   Genes: ECBD_3533 or ECBD_3016 or ECBD_3470 or ECBD_0351

3. Murein D,D-carboxypeptidase (murein5px4p) (periplasm), EC 3.4.16.4
   two disacharide linked murein units, pentapeptide crosslinked tetrapeptide (A2pm->D-ala) (middle of chain) + H2O → two disacharide linked murein units, tetrapeptide corsslinked tetrapeptide (A2pm->D-ala) (middle of chain) + D-Alanine  (periplasm)
   Genes: ECBD_3019 or ECBD_0560 or ECBD_2784 or ECBD_1647

4. Murein L,D-carboxypeptidase (murein5px4p) (periplasm), EC 3.4.17.13
   two disacharide linked murein units, pentapeptide crosslinked tetrapeptide (A2pm->D-ala) (middle of chain) + H2O → two disacharide linked murein units, tripeptide crosslinked tetrapeptide (A2pm->D-ala) (middle of chain) + D-Alanyl-D-alanine  (periplasm)

5. Murein crosslinking transpeptidase 1B:(A2pm->A2pm) (periplasm)
   two linked disacharide pentapeptide murein units (uncrosslinked, middle of chain) → D-Alanyl-D-alanine + two disacharide linked murein units, pentapeptide corsslinked tripeptide (A2pm->A2pm) (middle of chain)  (periplasm)
   Genes: ECBD_3470 or ECBD_0351

6. Murein L,D-carboxypeptidase (murein5px3p) (periplasm), EC 3.4.17.13
   two disacharide linked murein units, pentapeptide corsslinked tripeptide (A2pm->A2pm) (middle of chain) + H2O → two disacharide linked murein units, tripeptide crosslinked tripeptide (A2pm->A2pm) (middle of chain) + D-Alanyl-D-alanine  (periplasm)

7. Murein D,D-carboxypeptidase (murein5p5p) (periplasm), EC 3.4.16.4
   H2O + two linked disacharide pentapeptide murein units (uncrosslinked, middle of chain) → D-Alanine + two linked disacharide pentapeptide and tetrapeptide murein units (uncrosslinked, middle of chain)  (periplasm)
   Genes: ECBD_3019 or ECBD_0560 or ECBD_2784 or ECBD_1647

8. Murein D,D-carboxypeptidase (murein5p4p) (periplasm), EC 3.4.16.4
   H2O + two linked disacharide pentapeptide and tetrapeptide murein units (uncrosslinked, middle of chain) → two linked disacharide tetrapeptide murein units (uncrosslinked, middle of chain) + D-Alanine  (periplasm)
   Genes: ECBD_3019 or ECBD_0560 or ECBD_2784 or ECBD_1647

9. Murein L,D-carboxypeptidase (murein4p4p) (periplasm), EC 3.4.17.13
   two linked disacharide tetrapeptide murein units (uncrosslinked, middle of chain) + H2O → D-Alanine + two linked disacharide tetrapeptide and tripeptide murein units (uncrosslinked, middle of chain)  (periplasm)

10. Murein L,D-carboxypeptidase (murein4p3p) (periplasm), EC 3.4.17.13
   H2O + two linked disacharide tetrapeptide and tripeptide murein units (uncrosslinked, middle of chain) → two linked disacharide tripeptide murein units (uncrosslinked, middle of chain) + D-Alanine  (periplasm)

11. Murein L,D-carboxypeptidase (murein5p5p) (periplasm), EC 3.4.17.13
   two linked disacharide pentapeptide murein units (uncrosslinked, middle of chain) + H2O → D-Alanyl-D-alanine + two linked disacharide pentapeptide and tripeptide murein units (uncrosslinked, middle of chain)  (periplasm)

12. Murein D,D-carboxypeptidase (murein5p3p) (periplasm), EC 3.4.16.4
   H2O + two linked disacharide pentapeptide and tripeptide murein units (uncrosslinked, middle of chain) → two linked disacharide tetrapeptide and tripeptide murein units (uncrosslinked, middle of chain) + D-Alanine  (periplasm)
   Genes: ECBD_3019 or ECBD_0560 or ECBD_2784 or ECBD_1647

13. Murein polymerizing transglycosylase 2 (three linked units)
   Undecaprenyl-diphospho-N-acetylmuramoyl-(N-acetylglucosamine)-L-ala-D-glu-meso-2,6-diaminopimeloyl-D-ala-D-ala [cytosol] + two linked disacharide pentapeptide murein units (uncrosslinked, middle of chain) [periplasm] → three linked disacharide pentapeptide murein units (uncrosslinked, middle of chain) [periplasm] + H+ [cytosol] + Undecaprenyl diphosphate [cytosol]
   Genes: (ECBD_0351 and ECBD_2531) or (ECBD_3470 and ECBD_2531) or (ECBD_2531 and ECBD_1167)

14. Murein crosslinking transpeptidase 1A:(A2pm->D-ala) (periplasm)
   three linked disacharide pentapeptide murein units (uncrosslinked, middle of chain) → 2 D-Alanine + three disacharide linked murein units (pentapeptide crosslinked tetrapeptide (A2pm->D-ala) tetrapeptide corsslinked tetrapeptide (A2pm->D-ala)) (middle of chain)  (periplasm)
   Genes: ECBD_3533 or ECBD_3016 or ECBD_0351 or ECBD_3470

15. Murein D,D-carboxypeptidase (murein5px4px4p) (periplasm), EC 3.4.16.4
   three disacharide linked murein units (pentapeptide crosslinked tetrapeptide (A2pm->D-ala) tetrapeptide corsslinked tetrapeptide (A2pm->D-ala)) (middle of chain) + H2O → three disacharide linked murein units (tetrapeptide crosslinked tetrapeptide (A2pm->D-ala) & tetrapeptide corsslinked tetrapeptide (A2pm->D-ala)) (middle of chain) + D-Alanine  (periplasm)
   Genes: ECBD_3019 or ECBD_0560 or ECBD_2784 or ECBD_1647